One subsystem of 39778.224 (emmamglass/PATHGENN), a genome-scale metabolic model of Veillonella dispar: 14 reactions and 13 genes.
The model file names no subsystems; reactions are grouped by the subsystem or pathway that their identifiers have in BiGG, VMH, KEGG or MetaCyc, so a group may be only a fragment of its pathway.
Gene identifiers with a prefix, such as lte:JMUB4039_1986, appear to be sequence matches in KEGG and can belong to other species.

reaction | equation | compartment | EC | gene rule | PMID
Gtp 8,9-Hydrolase | GTP + H2O -> Formamidopyrimidine nucleoside triphosphate + H+ | cytosol | 3.5.4.16 | lte:JMUB4039_1986 or vdn:NCTC11831_00685 or vdn:NCTC11831_01448 | -
Formamidopyrimidine Nucleoside Triphosphate Amidohydrolase | H2O + Formamidopyrimidine nucleoside triphosphate <-> Formate + 2,5-Diaminopyrimidine nucleoside triphosphate + H+ | cytosol | 3.5.4.16 | lte:JMUB4039_1986 or vdn:NCTC11831_00685 or vdn:NCTC11831_01448 | -
2,5-Diaminopyrimidine Nucleoside Triphosphate Mutase | 2,5-Diaminopyrimidine nucleoside triphosphate <-> 2,5-Diamino-6-(5'-triphosphoryl-3',4'-trihydroxy-2'-oxopentyl)- amino-4-oxopyrimidine | cytosol | 3.5.4.16 | lte:JMUB4039_1986 or vdn:NCTC11831_00685 or vdn:NCTC11831_01448 | -
2-Amino-4-Hydroxy-6-(Erythro-1,2,3-Trihydroxypropyl) Dihydropteridine Triphosphate Hydrolase | 2,5-Diamino-6-(5'-triphosphoryl-3',4'-trihydroxy-2'-oxopentyl)- amino-4-oxopyrimidine -> H2O + 7,8-Dihydroneopterin 3'-triphosphate | cytosol | 3.5.4.16 | lte:JMUB4039_1986 or vdn:NCTC11831_00685 or vdn:NCTC11831_01448 | -
2-Amino-4-Hydroxy-6-(Erythro-1,2,3-Trihydroxypropyl) Dihydropteridine Triphosphate Phosphohydrolase (Alkaline Optimum) | 3 H2O + 7,8-Dihydroneopterin 3'-triphosphate -> Dihydroneopterin + 3 Phosphate + 2 H+ | cytosol | 3.1.3.1 | llm:llmg_1854 or pmo:Pmob_1448 | -
Dihydroneopterin Aldolase | Dihydroneopterin <-> Glycolaldehyde + 6-hydroxymethyl dihydropterin | cytosol | 4.1.2.25 | vdn:NCTC11831_01446 | -
2-Amino-4-hydroxy-6-hydroxymethyl-7,8-dihydropteridine:4- | 6-hydroxymethyl dihydropterin + ABEE <-> H2O + Dihydropteroate | cytosol | 2.5.1.15 | vdn:NCTC11831_01447 | -
7,8-dihydrofolate synthetase | ATP + L-Glutamate + Dihydropteroate -> ADP + Phosphate + H+ + Dihydrofolate | cytosol | 6.3.2.12, 6.3.2.17 | vdn:NCTC11831_00624 | -
2-amino-4-hydroxy-6-hydroxymethyldihydropteridine diphosphokinase | ATP + 6-hydroxymethyl dihydropterin <-> AMP + 2 H+ + 2-Amino-4-hydroxy-6-hydroxymethyl-7-8-dihydropteridinediphosphate | cytosol | 2.7.6.3 | vdn:NCTC11831_01445 | -
(2-amino-4-hydroxy-7,8-dihydropteridin-6-yl)methyl-diphosphate:4-aminobenzoate 2-amino-4-hydroxydihydropteridine-6-methenyltransferase | ABEE + 2-Amino-4-hydroxy-6-hydroxymethyl-7-8-dihydropteridinediphosphate -> Dihydropteroate + PPi | cytosol | 2.5.1.15 | vdn:NCTC11831_01447 | -
2-Amino-4-Hydroxy-6-(Erythro-1,2,3-Trihydroxypropyl) Dihydropteridine Triphosphate Lyase | 7,8-Dihydroneopterin 3'-triphosphate <-> 6-Pyruvoyltetrahydropterin + Triphosphate | cytosol | 4.2.3.12 | vdn:NCTC11831_00683 | -
7,8-Dihydroneopterin 3'-Triphosphate Acetaldehyde-Lyase (6-Carboxy-5,6,7,8-Tetrahydropterin And Triphosphate-Forming) | H2O + 7,8-Dihydroneopterin 3'-triphosphate <-> 2-amino-4-oxo-3,4,5,6,7,8-hexahydropteridine-6-carboxylate + H+ + Acetaldehyde + Triphosphate | cytosol | 4.1.2.50 | vdn:NCTC11831_00683 | -
Molybdenum Cofactor Biosynthesis Protein 1 | H2O + GTP -> 8-amino-2,12,12-trihydroxy-4,4a,5a,6,9,10,11,11a,12,12a-decahydro-[1,3,2]dioxaphosphinino[4',5':5,6]pyrano[3,2-g]pteridine 2-oxide + PPi + H+ | cytosol | 4.1.99.18 | vdn:NCTC11831_00538 or vaf:D1115_06460 | -
7-carboxy-7-carbaguanine:ammonia ligase (ADP-forming) | 2-amino-4-oxo-4,7-dihydro-3H-pyrrolo[2,3-d]pyrimidine-5-carboxylate + ATP + NH3 -> 7-Cyano-7-deazaguanine + H2O + ADP + Phosphate + H+ | cytosol | 6.3.4.20 | vdn:NCTC11831_01679 | -

Genes: lte:JMUB4039_1986, vdn:NCTC11831_00685, vdn:NCTC11831_01448, vdn:NCTC11831_00538, vaf:D1115_06460, llm:llmg_1854, pmo:Pmob_1448, vdn:NCTC11831_01447, vdn:NCTC11831_01679, vdn:NCTC11831_00624, vdn:NCTC11831_01445, vdn:NCTC11831_00683, vdn:NCTC11831_01446

Subsystem: Folate biosynthesis